Gut microbiome atlas model msp_0499: Fatty Acid Degradation
Organism: [Clostridium] sp. CAG:590 (metagenomic species pangenome msp_0499)
6 reactions.
The model file names no subsystems; reactions are grouped by the subsystem or pathway that their identifiers have in BiGG, VMH, KEGG or MetaCyc, so a group may be only a fragment of its pathway.

reaction | equation | compartment | EC | gene rule | PMID
Acetyl-CoA:acetyl-CoA C-acetyltransferase | CoA + Acetoacetyl-CoA → 2 Acetyl-CoA | cytosol | 2.3.1.16, 2.3.1.9 | - | -
(S)-3-Hydroxybutanoyl-CoA hydro-lyase | (S)-3-Hydroxybutyryl-CoA ⇌ H2O + Crotonyl-CoA | cytosol | 4.2.1.17 | - | -
Butanoyl-CoA:oxygen 2-oxidoreductase | Crotonyl-CoA + FADH2 → FAD + Butyryl-CoA | cytosol | 1.3.3.6, 1.3.99.2, 1.3.99.3, 1.3.99.- | - | -
Hexanoyl-CoA:(acceptor) 2,3-oxidoreductase | FADH2 + (2E)-Hexenoyl-CoA → FAD + Hexanoyl-CoA | cytosol | 1.3.3.6, 1.3.99.2, 1.3.99.3, 1.3.99.13, 1.3.99.- | - | -
primary_alcohol:NAD+ oxidoreductase | NADH + H+ + RCHO → NAD + 1-Alcohol | cytosol | 1.1.1.1, 1.1.1.71 | - | -
Rubredoxin:NAD+ oxidoreductase | NAD + Reduced rubredoxin ⇌ NADH + H+ + Oxidized rubredoxin | cytosol | 1.18.1.1, 1.18.1.4 | - | -